One subsystem of Published model iCA1273, a genome-scale metabolic model of an organism that the file does not name: 8 reactions and 10 genes.
The model file names no subsystems; reactions are grouped by the subsystem or pathway that their identifiers have in BiGG, VMH, KEGG or MetaCyc, so a group may be only a fragment of its pathway.

- Isocitrate -> Glyoxylate + Succinate in the cytosol. Isocitrate lyase (EC 4.1.3.1), encoded by ECW_m4374.
- Acetyl CoA + Glyoxylate + H2O -> CoA + H+ + L Malate in the cytosol. malate synthase (EC 2.3.3.9), encoded by ECW_m4373 or ECW_m3242.
- L Malate + NAD+ -> CO2 + Nicotinamide adenine dinucleotide reduced + Pyruvate in the cytosol. malic enzyme NAD (EC 1.1.1.38, 1.1.1.39), encoded by ECW_m1607.
- L Malate + NADP+ -> CO2 + Nicotinamide adenine dinucleotide phosphate reduced + Pyruvate in the cytosol. malic enzyme NADP (EC 1.1.1.40), encoded by ECW_m2682.
- H2O + Diphosphate -> H+ + 2 Phosphate in the cytosol. inorganic diphosphatase (EC 3.6.1.1), encoded by ECW_m4588 or ECW_m2725 or ECW_m2950.
- H2O + Inorganic triphosphate -> H+ + Phosphate + Diphosphate in the cytosol. inorganic triphosphatase (EC 3.6.1.25), encoded by ECW_m2950 or ECW_m2725.
- CO2 + H2O + Phosphoenolpyruvate -> H+ + Oxaloacetate + Phosphate in the cytosol. phosphoenolpyruvate carboxylase (EC 4.1.1.31), encoded by ECW_m4312.
- ATP + Oxaloacetate -> ADP + CO2 + Phosphoenolpyruvate in the cytosol. phosphoenolpyruvate carboxykinase (EC 4.1.1.49), encoded by ECW_m3658.

Genes: ECW_m4374, ECW_m4373, ECW_m3242, ECW_m1607, ECW_m2682, ECW_m4588, ECW_m2725, ECW_m2950, ECW_m4312, ECW_m3658

Subsystem: Anaplerotic Reactions